Cardiolipin Biosynthesis CL(i-14:0/a-17:0/i-17:0/i-22:0) (SMP0061642, PW062594)

Organism: Homo sapiens
Category: Disease

Summary:
Cardiolipin (CL) is an important component of the inner mitochondrial membrane where it constitutes about 20% of the total lipid composition. It is essential for the optimal function of numerous enzymes that are involved in mitochondrial energy metabolism. (Wikipedia) Cardiolipin biosynthesis occurs mainly in the mitochondria, but there also exists an alternative synthesis route for CDP-diacylglycerol that takes place in the endoplasmic reticulum. This second route may supplement this pathway. All membrane-localized enzymes are coloured dark green in the image. First, dihydroxyacetone phosphate (or glycerone phosphate) from glycolysis is used by the cytosolic enzyme glycerol-3-phosphate dehydrogenase [NAD(+)] to synthesize sn-glycerol 3-phosphate. Second, the mitochondrial outer membrane enzyme glycerol-3-phosphate acyltransferase esterifies an acyl-group to the sn-1 position of sn-glycerol 3-phosphate to form 1-acyl-sn-glycerol 3-phosphate (lysophosphatidic acid or LPA). Third, the enzyme 1-acyl-sn-glycerol-3-phosphate acyltransferase converts LPA into phosphatidic acid (PA or 1,2-diacyl-sn-glycerol 3-phosphate) by esterifying an acyl-group to the sn-2 position of the glycerol backbone. PA is then transferred to the inner mitochondrial membrane to continue cardiolipin synthesis. Fourth, magnesium-dependent phosphatidate cytidylyltransferase catalyzes the conversion of PA into CDP-diacylglycerol. Fifth, CDP-diacylglycerol--glycerol-3-phosphate 3-phosphatidyltransferase synthesizes phosphatidylglycerophosphate (PGP). Sixth, phosphatidylglycerophosphatase and protein-tyrosine phosphatase dephosphorylates PGP to form phosphatidylglycerol (PG). Last, cardiolipin synthase catalyzes the synthesis of cardiolipin by transferring a phosphatidyl group from a second CDP-diacylglycerol to PG. It requires a divalent metal cation cofactor. Newly synthesized cardiolipins undergo remodeling, a process carried out by the enzyme tafazzin. A mutated tafazzin gene disrupts this post-synthetic remodeling and causes Barth syndrome (BTHS), an X-linked human disease (PMID: 16973164). BTHS patients seem to lack acyl specificity and consequently, many potential cardiolipin species can exist (PMID: 16226238).

Steps:
1. NADH + Dihydroxyacetone phosphate + Hydrogen Ion => NAD + Glycerol 3-phosphate; enzyme: Glycerol-3-phosphate dehydrogenase [NAD(+)], cytoplasmic (GPD1)
2. Isotetradecanoyl-CoA + Glycerol 3-phosphate => Coenzyme A + LPA(i-14:0/0:0); enzyme: Glycerol-3-phosphate acyltransferase 1, mitochondrial (GPAM)
3. LPA(i-14:0/0:0) + Anteisoheptadecanoyl-CoA => Coenzyme A + PA(i-14:0/a-17:0); enzyme: 1-acyl-sn-glycerol-3-phosphate acyltransferase epsilon (AGPAT5)
4. PA(i-14:0/a-17:0) + Cytidine triphosphate => CDP-DG(i-14:0/a-17:0) + Pyrophosphate; enzyme: Phosphatidate cytidylyltransferase 2 (CDS2); EC 2.7.7.41
5. CDP-DG(i-14:0/a-17:0) + Glycerol 3-phosphate => Cytidine monophosphate + PGP(i-14:0/a-17:0); enzyme: CDP-diacylglycerol--glycerol-3-phosphate 3-phosphatidyltransferase, mitochondrial (PGS1); EC 2.7.8.5
6. Water + PGP(i-14:0/a-17:0) => PG(i-14:0/a-17:0) + Phosphate; enzyme: Phosphatidylglycerophosphatase and protein-tyrosine phosphatase 1 (PTPMT1)
7. PG(i-14:0/a-17:0) + CDP-DG(i-17:0/i-22:0) => Cytidine monophosphate + CL(i-14:0/a-17:0/i-17:0/i-22:0); enzyme: Cardiolipin synthase (CRLS1)

Linked pathways:
Glycolysis via Dihydroxyacetone phosphate

Proteins:
Phosphatidate cytidylyltransferase 2 (CDS2, O95674); Cardiolipin synthase (CRLS1, Q9UJA2); CDP-diacylglycerol--glycerol-3-phosphate 3-phosphatidyltransferase, mitochondrial (PGS1, Q32NB8); Glycerol-3-phosphate acyltransferase 1, mitochondrial (GPAM, Q9HCL2); Glycerol-3-phosphate dehydrogenase [NAD(+)], cytoplasmic (GPD1, P21695); Phosphatidylglycerophosphatase and protein-tyrosine phosphatase 1 (PTPMT1, Q8WUK0); 1-acyl-sn-glycerol-3-phosphate acyltransferase epsilon (AGPAT5, Q9NUQ2)

Metabolites:
Anteisoheptadecanoyl-CoA; CDP-DG(i-14:0/a-17:0); CDP-DG(i-17:0/i-22:0); CL(i-14:0/a-17:0/i-17:0/i-22:0); Coenzyme A; Cytidine monophosphate; Cytidine triphosphate; Dihydroxyacetone phosphate; Glycerol 3-phosphate; Hydrogen Ion; Isotetradecanoyl-CoA; LPA(i-14:0/0:0); NAD; NADH; PA(i-14:0/a-17:0); PG(i-14:0/a-17:0); PGP(i-14:0/a-17:0); Phosphate; Pyrophosphate; Water

References:
PMID 16678169, PMID 21173190, PMID 22409430, PMID 18238778, PMID 16460752, PMID 24549054, PMID 7772607, PMID 14702039, PMID 17974005